Pathway: Peroxisome - Francisella tularensis subsp. tularensis SCHU S4 NR-28534
KEGG pathway ftq04146
Organism: Francisella tularensis subsp. tularensis SCHU S4 NR-28534 (Prokaryotes > Bacteria > other Gammaproteobacteria > Francisella)
The steps and any description are KEGG's general ones. This genome's genes are matched to them by orthology.
Class: Cellular Processes > Transport and catabolism

Peroxisomes are essential organelles that play a key role in redox signalling and lipid homeostasis. They contribute to many crucial metabolic processes such as fatty acid oxidation, biosynthesis of ether lipids and free radical detoxification. The biogenesis of peroxisomes starts with the early peroxins PEX3, PEX16 and PEX19 and proceeds via several steps. The import of membrane proteins into peroxisomes needs PEX19 for recognition, targeting and insertion via docking at PEX3. Matrix proteins in the cytosol are recognized by peroxisomal targeting signals (PTS) and transported to the docking complex at the peroxisomal membrane. Peroxisomes' deficiencies lead to severe and often fatal inherited peroxisomal disorders (PD). PDs are usually classified in two groups. The first group is disorders of peroxisome biogenesis which include Zellweger syndrome, and the second group is single peroxisomal enzyme deficiencies.

[Genes]
- RO31_1459: AMP-binding enzyme family protein [K01897; EC 6.2.1.3]
- RO31_1792: AMP-binding enzyme family protein [K01897; EC 6.2.1.3]
- RO31_1790: isocitrate dehydrogenase, NADP-dependent [K00031; EC 1.1.1.42]
- sodC (RO31_1013): superoxide dismutase [K04565; EC 1.15.1.1]
- sodB (RO31_0073): superoxide dismutase [K04564; EC 1.15.1.1]
